One subsystem of AGORA2 Escherichia coli KTE222, a genome-scale metabolic model of Escherichia coli KTE222, version 2.01: 23 reactions and 40 genes.

1. Aminoacetone:Oxygen Oxidoreductase (Deaminating) (Flavin-Containing), EC 1.4.3.21, 1.4.3.4, 1.4.3.6
   ammonioacetone + Water + O2 -> Hydrogen peroxide + methylglyoxal + Ammonium  (cytosol)
   Genes: A17I_RS06480

2. aspartate kinase, irreversible
   L-aspartate + ATP -> 4-Phospho-L-aspartate + ADP  (cytosol)
   Genes: 1181768.3.1420.peg or 1181768.3.1510.peg or 1181768.3.1977.peg

3. aspartate-semialdehyde dehydrogenase, EC 1.2.1.11
   L-Aspartate 4-semialdehyde + Nicotinamide adenine dinucleotide phosphate + hydrogenphosphate <-> 4-Phospho-L-aspartate + proton + Nicotinamide adenine dinucleotide phosphate - reduced  (cytosol)
   Genes: 1181768.3.4435_2.peg or 1181768.3.897_2.peg

4. choline dehydrogenase, EC 1.1.1.-, 1.1.1.1
   Choline + Nicotinamide adenine dinucleotide -> betaine aldehyde + proton + Nicotinamide adenine dinucleotide - reduced  (cytosol)
   Genes: A17I_RS11830 or (WP_000737352.1 or A17I_RS11765 or A17I_RS14055 or WP_000855625.1 or A17I_RS07360 or A17I_RS17500 or A17I_RS05880)

5. betaine-aldehyde dehydrogenase, EC 1.2.1.8
   betaine aldehyde + Water + Nicotinamide adenine dinucleotide -> glycine betaine + 2 proton + Nicotinamide adenine dinucleotide - reduced  (cytosol)
   Genes: A17I_RS11825

6. betaine-aldehyde dehydrogenase, EC 1.2.1.8
   betaine aldehyde + Water + Nicotinamide adenine dinucleotide phosphate -> glycine betaine + 2 proton + Nicotinamide adenine dinucleotide phosphate - reduced  (cytosol)
   Genes: A17I_RS11825

7. homoserine dehydrogenase (NADH), EC 1.1.1.3
   L-homoserine + Nicotinamide adenine dinucleotide <-> L-Aspartate 4-semialdehyde + proton + Nicotinamide adenine dinucleotide - reduced  (cytosol)
   Genes: 1181768.3.1420_1.peg or 1181768.3.1977_1.peg

8. homoserine dehydrogenase (NADPH), EC 1.1.1.3
   L-homoserine + Nicotinamide adenine dinucleotide phosphate <-> L-Aspartate 4-semialdehyde + proton + Nicotinamide adenine dinucleotide phosphate - reduced  (cytosol)
   Genes: 1181768.3.1420.peg or 1181768.3.1977.peg

9. homoserine kinase, EC 2.7.1.39
   ATP + L-homoserine -> ADP + proton + O-phosphonato-L-homoserine(2-)  (cytosol)
   Genes: 1181768.3.1978_6.peg

10. Threonine Synthase, EC 4.2.3.1
   Water + O-phosphonato-L-homoserine(2-) -> hydrogenphosphate + L-threonine  (cytosol)
   Genes: 1181768.3.1979.peg

11. Threonine aldolase
   L-threonine -> Acetaldehyde + Glycine  (cytosol)
   Genes: 1181768.3.2861.peg

12. glycine-cleavage complex, EC 1.4.4.2
   Glycine + proton + Lipoylprotein -> S-Aminomethyldihydrolipoylprotein + Carbon dioxide  (cytosol)
   Genes: A17I_RS20935 or WP_001774808.1

13. glycine cleavage complex, EC 2.1.2.10
   S-Aminomethyldihydrolipoylprotein + 5,6,7,8-Tetrahydrofolate -> Dihydrolipolprotein + 5,10-Methylenetetrahydrofolate + Ammonium  (cytosol)
   Genes: (A17I_RS20925 and A17I_RS20930) or (WP_001028614.1 or A17I_RS00870)

14. glycine-cleavage complex, EC 1.8.1.4
   Dihydrolipolprotein + Nicotinamide adenine dinucleotide -> proton + Lipoylprotein + Nicotinamide adenine dinucleotide - reduced  (cytosol)
   Genes: A17I_RS12675 or (A17I_RS20935 and A17I_RS20930) or (A17I_RS20930 and unknown genes

15. Glycine Hydroxymethyltransferase, Reversible, EC 2.1.2.1
   L-serine + 5,6,7,8-Tetrahydrofolate <-> Glycine + Water + 5,10-Methylenetetrahydrofolate  (cytosol)
   Genes: 1181768.3.4653.peg

16. glycine C-acetyltransferase, EC 2.3.1.29
   Acetyl-CoA + Glycine <-> L-2-amino-3-oxobutanoic acid + Coenzyme A  (cytosol)
   Genes: 1181768.3.1097_4.peg or 1181768.3.431_5.peg

17. L-threonine dehydrogenase, EC 1.1.1.103
   Nicotinamide adenine dinucleotide + L-threonine -> L-2-amino-3-oxobutanoic acid + proton + Nicotinamide adenine dinucleotide - reduced  (cytosol)
   Genes: 1181768.3.1096.peg

18. L-Threonine Deaminase, EC 4.3.1.19
   L-threonine -> 2-Oxobutanoate + Ammonium  (cytosol)
   Genes: 1181768.3.1249_3.peg or 1181768.3.581_2.peg

19. O-carbamoyl-L-serine ammonia-lyase (decarboxylating; pyruvate-forming)
   Water + proton + O-Carbamoyl-L-serine <-> Carbon dioxide + 2 Ammonium + Pyruvate  (cytosol)
   Genes: WP_000626410.1 or WP_000624290.1

20. 3-Phospho-D-glycerateNAD+ 2-oxidoreductase, EC 1.1.1.95
   3-Phospho-D-glycerate + Nicotinamide adenine dinucleotide <-> 3-phosphonatooxypyruvate(3-) + proton + Nicotinamide adenine dinucleotide - reduced  (cytosol)
   Genes: 1181768.3.3029.peg

21. Phosphoserine Transaminase, EC 2.6.1.52
   3-phosphonatooxypyruvate(3-) + L-glutamate -> 2-Oxoglutarate + O-Phospho-L-serine  (cytosol)
   Genes: 1181768.3.2899_2.peg

22. Phosphoserine Phosphatase (L-Serine), EC 3.1.3.3
   Water + O-Phospho-L-serine -> hydrogenphosphate + L-serine  (cytosol)
   Genes: 1181768.3.1961_4.peg

23. d_Serine deaminase, EC 4.3.1.18
   D-serine -> Ammonium + Pyruvate  (cytosol)
   Genes: WP_000426427.1 or A17I_RS01480

Genes: A17I_RS06480, 1181768.3.4435_2.peg, 1181768.3.897_2.peg, 1181768.3.1420.peg, 1181768.3.1510.peg, 1181768.3.1977.peg, A17I_RS11825, A17I_RS11830, WP_000737352.1, A17I_RS11765, A17I_RS14055, WP_000855625.1, A17I_RS07360, A17I_RS17500, A17I_RS05880, A17I_RS20935, WP_001774808.1, A17I_RS20925, A17I_RS20930, WP_001028614.1, A17I_RS00870, A17I_RS12675, 1181768.3.4653.peg, 1181768.3.1097_4.peg, 1181768.3.431_5.peg, 1181768.3.1420_1.peg, 1181768.3.1977_1.peg, 1181768.3.1978_6.peg, WP_000626410.1, WP_000624290.1, 1181768.3.3029.peg, 1181768.3.2899_2.peg, 1181768.3.1961_4.peg, WP_000426427.1, A17I_RS01480, 1181768.3.2861.peg, 1181768.3.1096.peg, 1181768.3.1249_3.peg, 1181768.3.581_2.peg, 1181768.3.1979.peg

Subsystem: Glycine, serine, alanine, and threonine metabolism